One subsystem of ModelinRefCondition_pqh2 (SystemsBioinformatics/cbmpy), a genome-scale metabolic model of an organism or community that the file does not name: 14 reactions.
The model file names no subsystems; reactions are grouped by the subsystem or pathway that their identifiers have in BiGG, VMH, KEGG or MetaCyc, so a group may be only a fragment of its pathway.

- NAD+ + 3-Carboxy-2-hydroxy-4-methylpentanoate → H+ + NADH + 3-Carboxy-4-methyl-2-oxopentanoate in the cytosol. 3-isopropylmalate dehydrogenase reversible (EC 1.1.1.85), no gene assigned.
- H+ + 3-Carboxy-4-methyl-2-oxopentanoate → CO2 + 4-Methyl-2-oxopentanoate in the cytosol. 2-Oxo-4-methyl-3-carboxypentanoate decarboxylation (EC 1.1.1.85), no gene assigned.
- L-Glutamate + 4-Methyl-2-oxopentanoate → 2-Oxoglutarate + L-Leucine in the cytosol. leucine transaminase (irreversible) (EC 2.6.1.42, 2.6.1.6, 2.6.1.67), no gene assigned.
- 2-Oxoglutarate + L-Valine ⇌ L-Glutamate + 3-Methyl-2-oxobutanoate in the cytosol. valine transaminase (EC 2.6.1.42, 2.6.1.6), no gene assigned.
- H2O + Acetyl-CoA + 3-Methyl-2-oxobutanoate → H+ + CoA + 3-Carboxy-3-hydroxy-4-methylpentanoate in the cytosol. 2-isopropylmalate synthase (EC 2.3.3.13), no gene assigned.
- H2O + 2-Isopropylmaleate ⇌ 3-Carboxy-3-hydroxy-4-methylpentanoate in the cytosol. 2-isopropylmalate hydratase (EC 4.2.1.33), no gene assigned.
- 2-Oxoglutarate + L-Leucine ⇌ L-Glutamate + 4-Methyl-2-oxopentanoate in the cytosol. leucine transaminase (EC 2.6.1.42, 2.6.1.6, 2.6.1.67), no gene assigned.
- 2-Oxoglutarate + L-Isoleucine ⇌ L-Glutamate + (S)-3-Methyl-2-oxopentanoate in the cytosol. isoleucine transaminase (EC 2.6.1.42), no gene assigned.
- (R)-2,3-Dihydroxy-3-methylpentanoate → H2O + (S)-3-Methyl-2-oxopentanoate in the cytosol. Dihydroxy-acid dehydratase (2,3-dihydroxy-3-methylpentanoate) (EC 4.2.1.9), no gene assigned.
- H+ + 2 Pyruvate → CO2 + (S)-2-Acetolactate in the cytosol. acetolactate synthase (EC 2.2.1.6), no gene assigned.
- L-Threonine → Ammonium + 2-Oxobutanoate in the cytosol. L-threonine deaminase (EC 4.3.1.19), no gene assigned.
- H+ + Pyruvate + 2-Oxobutanoate → CO2 + (S)-2-Aceto-2-hydroxybutanoate in the cytosol. 2-aceto-2-hydroxybutanoate synthase (EC 2.2.1.6), no gene assigned.
- 3-Carboxy-2-hydroxy-4-methylpentanoate ⇌ H2O + 2-Isopropylmaleate in the cytosol. 3-isopropylmalate dehydratase (EC 4.2.1.33), no gene assigned.
- (R)-2,3-Dihydroxy-3-methylbutanoate → H2O + 3-Methyl-2-oxobutanoate in the cytosol. dihydroxy-acid dehydratase (2,3-dihydroxy-3-methylbutanoate) (EC 4.2.1.9), no gene assigned.

Subsystem: Valine, leucine, and isoleucine metabolism